Aliivibrio_sp_A13_bc59_testmultiplegenomes (TheMEMOLab/SalmonMicrobialGenomeAtlas_SMGA): Fructose and mannose metabolism
Organism: an organism or community that the file does not name
5 reactions and 10 genes.

- D-Fructose 1-phosphate <=> Dihydroxyacetone phosphate + D-Glyceraldehyde in the cytosol. D-Fructose 1-Phosphate D-Glyceraldehyde-3-Phosphate-Lyase (EC 4.1.2.13), encoded by Aliivibrio_sp._A13_bc59__testmultiplegenomes.RAST.CDS.1862.
- D-Mannitol 1-phosphate + NAD+ <=> D-Fructose 6-phosphate + H+ + NADH in the cytosol. mannitol-1-phosphate 5-dehydrogenase (EC 1.1.1.17), encoded by Aliivibrio_sp._A13_bc59__testmultiplegenomes.RAST.CDS.2106.
- D-Mannose 6-phosphate <=> D-Fructose 6-phosphate in the cytosol. Mannose-6-Phosphate Isomerase (EC 5.3.1.8), encoded by Aliivibrio_sp._A13_bc59__testmultiplegenomes.RAST.CDS.3215 or Aliivibrio_sp._A13_bc59__testmultiplegenomes.RAST.CDS.3763 or Aliivibrio_sp._A13_bc59__testmultiplegenomes.RAST.CDS.3268 or Aliivibrio_sp._A13_bc59__testmultiplegenomes.RAST.CDS.885 or Aliivibrio_sp._A13_bc59__testmultiplegenomes.RAST.CDS.3214 or Aliivibrio_sp._A13_bc59__testmultiplegenomes.RAST.CDS.3203.
- H2O + mannotriose (beta-1,4) <=> D-Galactose + Melibiose in the cytosol. Alpha-galactosidase (EC 3.2.1.22), encoded by Aliivibrio_sp._A13_bc59__testmultiplegenomes.RAST.CDS.1166.
- D-Mannose 1-phosphate <=> D-Mannose 6-phosphate in the cytosol. Phosphomannomutase (EC 5.4.2.8), encoded by Aliivibrio_sp._A13_bc59__testmultiplegenomes.RAST.CDS.636.